MYb416 (Mvgnu/glyclact): Reactions with no subsystem
Organism: an organism or community that the file does not name
15 reactions and 16 genes.

reaction | equation | compartment | EC | gene rule | PMID
Acyl-CoA dehydrogenase (decanoyl-CoA) | Decanoyl-CoA (n-C10:0CoA) + NAD+ → Trans-Dec-2-enoyl-CoA + H+ + NADH | cytosol | 1.3.99.3 | DNICLGPH_01858 | -
Acyl-CoA dehydrogenase (dodecanoyl-CoA) | Dodecanoyl-CoA (n-C12:0CoA) + NAD+ → Trans-Dodec-2-enoyl-CoA + H+ + NADH | cytosol | - | DNICLGPH_01858 | -
Phosphoadenylyl selenate reductase  thioredoxin | 3'-Phosphoadenylylselenate + Reduced thioredoxin → 2 H+ + Adenosine 3',5'-bisphosphate + Selenite + Oxidized thioredoxin | cytosol | - | DNICLGPH_02047 | -
AMP deaminase | AMP + H2O → IMP + Ammonia | cytosol | - | DNICLGPH_04292 | -
Flavodoxin reductase (NADPH) | Flavodoxin (oxidized) - obsolete + H+ + NADPH → Flavodoxin (reduced) - obsolete + NADP+ | cytosol | 1.19.1.1 | DNICLGPH_01031 or DNICLGPH_02189 or (DNICLGPH_01031 and DNICLGPH_01209) or (DNICLGPH_01209 and DNICLGPH_02189) | -
Fumarate reductase NADH | Fumarate + H+ + NADH → NAD+ + Succinate | cytosol | - | DNICLGPH_02918 | -
Glycine oxidase | Glycine + H2O + O2 → Glyoxylate + Hydrogen peroxide + H+ + Ammonia | cytosol | - | DNICLGPH_00583 | -
Glutaredoxin reductase | Glutaredoxin (oxidized) + 2 Reduced glutathione → Glutaredoxin (reduced) + Oxidized glutathione | cytosol | 1.8.4.2 | DNICLGPH_01235 or DNICLGPH_02387 or DNICLGPH_02583 or DNICLGPH_03090 or DNICLGPH_04417 | -
2--hydroxyphenylacetate hydroxylase | 2-Hydroxyphenylacetate + H+ + NADH + O2 → H2O + Homogentisate + NAD+ | cytosol | - | - | -
NADH oxidase | H+ + NADH + O2 → Hydrogen peroxide + NAD+ | cytosol | 1.6.3.1, 1.6.3.3 | DNICLGPH_00263 | -
L-phenylalanine oxidoreductase (decarboxylating) | O2 + L-Phenylalanine → CO2 + H2O + 2 Phenylacetamide | cytosol | - | - | -
Phosphonate hydrogenase (periplasm) | H2O + Phosphonate → Hydrogen + Phosphate | periplasm | - | DNICLGPH_03675 | -
Phosphoserine aminotransferase | 3-Phosphohydroxypyruvate + L-Glutamate ⇌ 2-Oxoglutarate + O-Phospho-L-serine | cytosol | - | - | -
O-phospho-L-serine phosphohydrolase | H2O + O-Phospho-L-serine → Phosphate + L-Serine | cytosol | - | DNICLGPH_00309 | -
Biomass reaction | 0.000223 10-Formyltetrahydrofolate + 0.513689 L-Alanine + 0.000223 S-Adenosyl-L-methionine + 0.295792 L-Arginine + 0.241055 L-Asparagine + 0.241055 L-Aspartate + 54.1248 ATP + 0.005205 Calcium + 0.005205 Chloride + 0.000576 CoA + 0.0001 Co2+ + 0.133508 CTP + 0.000709 Copper + 0.09158 L-Cysteine + 0.026166 DATP + 0.027017 DCTP + 0.027017 DGTP + 0.026166 DTTP + 0.000223 FAD + 0.006715 Fe2+ + 0.007808 Iron (Fe3+) + 0.26316 L-Glutamine + 0.26316 L-Glutamate + 0.612638 Glycine + 0.215096 GTP + 48.6015 H2O + 0.094738 L-Histidine + 0.290529 L-Isoleucine + 0.195193 Potassium + 0.450531 L-Leucine + 0.343161 L-Lysine + 0.153686 L-Methionine + 0.008675 Magnesium + 0.000223 5,10-Methylenetetrahydrofolate + 0.000691 Manganese + 0.0001 Menaquinol 8 + 0.001831 NAD+ + 0.000447 NADP+ + 0.185265 L-Phenylalanine + 0.221055 L-Proline + 0.000223 Pyridoxal 5'-phosphate + 0.000223 Riboflavin C17H20N4O6 + 0.215792 L-Serine + 0.004338 Sulfate + 0.000223 5,6,7,8-Tetrahydrofolate + 0.000223 Thiamine diphosphate + 0.253687 L-Threonine + 0.056843 L-Tryptophan + 0.137896 L-Tyrosine + 0.1 Undecaprenyl-diphospho-N-acetylmuramoyl-(N-acetylglucosamine)-L-ala-D-glu-meso-2,6-diaminopimeloyl-D-ala-D-ala + 0.144104 UTP + 0.423162 L-Valine + 0.000341 Zinc → 53.95 ADP + 53.95 H+ + 53.9457 Phosphate + 0.773903 Diphosphate | cytosol | - | - | -